model_r1 (LabFisUFV/lista-GEM): genome-scale metabolic model of an organism or community that the file does not name
File model_r1.mat in the GitHub repository LabFisUFV/lista-GEM.
Genome-scale metabolic model of Lipomyces starkeyi

The model has 1537 reactions, 1820 metabolites and 883 genes. Metabolites by compartment: cytoplasm 596, mitochondrion 313, endoplasmic reticulum membrane 186, peroxisome 128, endoplasmic reticulum 120, lipid particle 95, extracellular 90, nucleus 62, cell envelope 55, mitochondrial membrane 53, vacuolar membrane 50, vacuole 35, Golgi membrane 24, Golgi 13.

Subsystems (reactions, genes):
- Reactions with no subsystem: 655, 390
- Biosynthesis of secondary metabolites: 359, 226
- Biosynthesis of antibiotics: 255, 194
- Biosynthesis of amino acids: 135, 105
- Carbon metabolism: 92, 88
- Fatty acid metabolism: 76, 19
- Purine metabolism: 75, 49
- Sphingolipid metabolism: 75, 9
- Biosynthesis of unsaturated fatty acids: 69, 12
- Gluconeogenesis: 62, 53
- Glycolysis: 62, 53
- Pyrimidine metabolism: 62, 24
- Fatty acid degradation: 60, 18
- Fatty acid degradation (mitochondrial): 60, 12
- 2-Oxocarboxylic acid metabolism: 54, 32
- Peroxisome: 52, 18
- Cysteine and methionine metabolism: 50, 33
- Valine, leucine and isoleucine degradation: 43, 25
- Pyruvate metabolism: 40, 48
- Terpenoid backbone biosynthesis: 35, 16
- Fatty acid elongation: 35, 8
- Tyrosine metabolism: 33, 17
- Glycine, serine and threonine metabolism: 33, 33
- Aminoacyl-tRNA biosynthesis: 33, 32
- Phenylalanine, tyrosine and tryptophan biosynthesis: 32, 20
- Steroid biosynthesis: 31, 18
- Alanine, aspartate and glutamate metabolism: 29, 30
- Arginine and proline metabolism: 28, 20
- Glyoxylate and dicarboxylate metabolism: 27, 28
- Citrate cycle (TCA cycle): 25, 27
- Tryptophan metabolism: 24, 24
- Nicotinate and nicotinamide metabolism: 24, 19
- Pantothenate and CoA biosynthesis: 23, 13
- Valine, leucine and isoleucine biosynthesis: 22, 12
- Pentose phosphate pathway: 22, 22
- Arginine biosynthesis: 22, 16
- One carbon pool by folate: 21, 13
- Amino sugar and nucleotide sugar metabolism: 21, 25
- Histidine metabolism: 20, 15
- Glutathione metabolism: 20, 18
- Starch and sucrose metabolism: 19, 38
- Fructose and mannose metabolism: 19, 32
- Phenylalanine metabolism: 18, 14
- Lysine degradation: 18, 21
- Pentose and glucuronate interconversions: 18, 38
- Propanoate metabolism: 16, 30
- beta-Alanine metabolism: 16, 15
- Glycerolipid metabolism: 16, 32
- Lysine biosynthesis: 15, 17
- Galactose metabolism: 14, 27
- Thiamine metabolism: 13, 7
- Riboflavin metabolism: 12, 9
- Folate biosynthesis: 12, 8
- Porphyrin and chlorophyll metabolism: 12, 12
- Butanoate metabolism: 10, 18
- Sulfur metabolism: 10, 9
- Selenocompound metabolism: 10, 10
- Vitamin B6 metabolism: 8, 4
- Alkane metabolism: 8, 7
- Glycerophospholipid metabolism: 7, 5
- MAPK signaling pathway - yeast: 6, 17
- Autophagy - yeast: 6, 3
- Ubiquinone and other terpenoid-quinone biosynthesis: 5, 4
- Glycosylphosphatidylinositol (GPI)-anchor biosynthesis: 5, 6
- Meiosis - yeast: 5, 13
- Synthesis and degradation of ketone bodies: 4, 5
- Fatty acid biosynthesis: 4, 6
- Biotin metabolism: 4, 4
- Longevity regulating pathway - multiple species: 4, 6
- Oxidative phosphorylation: 4, 3
- Nitrogen metabolism: 4, 4
- C5-Branched dibasic acid metabolism: 3, 4
- Monobactam biosynthesis: 3, 4
- N-Glycan biosynthesis: 3, 3
- RNA degradation: 3, 2
- Inositol phosphate metabolism: 3, 5
- Sesquiterpenoid and triterpenoid biosynthesis: 3, 2
- Transport, extracellular: 3, 12
- Atrazine degradation: 2, 3
- Other types of O-glycan biosynthesis: 2, 11
- Various types of N-glycan biosynthesis: 2, 9
- Carbapenem biosynthesis: 2, 2
- Taurine and hypotaurine metabolism: 2, 3
- Phosphonate and phosphinate metabolism: 2, 2
- Mannose type O-glycan biosynthesis: 1, 3
- Phosphatidylinositol signaling system: 1, 1
- Fatty acid degradation (peroxisome): 1, 1
- Cell cycle - yeast: 1, 1
- Sulfur relay system: 1, 2